# Cyanoamino acid metabolism - Leifsonia sp. ZF2019
KEGG pathway leiz00460
Organism: Leifsonia sp. ZF2019 (Prokaryotes > Bacteria > Actinomycetota > Leifsonia)
Derived from the reference map by orthology, which does not show that the pathway is active here.
Only part of this genome's gene assignments is listed here.
Class: Metabolism > Metabolism of other amino acids

Reactions:
- Dhurrin => (S)-4-Hydroxymandelonitrile. Dhurrin + H2O <=> (S)-4-Hydroxymandelonitrile + beta-D-Glucose (R10035, EC 3.2.1.21). Catalysed by beta-glucosidase: IT072_19730.
- Prunasin => Mandelonitrile. Prunasin + H2O <=> Mandelonitrile + D-Glucose (R02558, EC 3.2.1.21). Catalysed by beta-glucosidase: IT072_19730.
- Amygdalin => Prunasin. Prunasin + D-Glucose <=> Amygdalin + H2O (R02985, EC 3.2.1.21). Catalysed by beta-glucosidase: IT072_19730.
- Lotaustralin => (2R)-2-Hydroxy-2-methylbutanenitrile. Lotaustralin + H2O <=> (2R)-2-Hydroxy-2-methylbutanenitrile + beta-D-Glucose (R10039, EC 3.2.1.21). Catalysed by beta-glucosidase: IT072_19730.
- Linamarin => Acetone cyanohydrin. Linamarin + H2O <=> Acetone cyanohydrin + beta-D-Glucose (R10040, EC 3.2.1.21). Catalysed by beta-glucosidase: IT072_19730.
